One subsystem of FigS1_workspace (cristalzucsd/Achromobacter_xylosoxidans), a genome-scale metabolic model of Achromobacter: 12 reactions and 9 genes.

1. Allantoinase, EC 3.5.2.5
   H2O + Allantoin => H+ + Allantoate  (cytosol)
   Genes: 222.273.peg.5440

2. Allantoate amidinohydrolase
   2 H+ + H2O + Allantoate => Ammonium + S-ureidoglycine + CO2  (cytosol)
   Genes: 222.273.peg.2185

3. Ureidoglycine aminohydrolase
   H2O + S-ureidoglycine => Ammonium + (-)-Ureidoglycolate  (cytosol)

4. Ureidoglycolate hydrolase, EC 3.5.1.116, 3.5.3.19
   2 H+ + H2O + (-)-Ureidoglycolate => Glyoxylate + 2 Ammonium + CO2  (cytosol)

5. Cyanate aminohydrolase, EC 4.2.1.104
   3 H+ + Cyanate + Bicarbonate => Ammonium + 2 CO2  (cytosol)
   Genes: 222.273.peg.4160

6. Carbamate kinase, EC 2.7.2.2
   Ammonium + ATP + CO2 <=> 2 H+ + ADP + Carbamoyl phosphate  (cytosol)
   Genes: 222.273.peg.2800

7. Nitric oxide dioxygenase, EC 1.14.12.17
   2 O2 + 2 Nitric oxide + Nicotinamide adenine dinucleotide phosphate - reduced => H+ + Nicotinamide adenine dinucleotide phosphate + 2 Nitrate  (cytosol)
   Genes: 222.273.peg.2299

8. Nitric oxide dioxygenase, EC 1.14.12.17
   2 O2 + 2 Nitric oxide + Nicotinamide adenine dinucleotide - reduced => H+ + Nicotinamide adenine dinucleotide + 2 Nitrate  (cytosol)
   Genes: 222.273.peg.2299

9. NADH:flavorubredoxin oxidoreductase, EC 1.7.1.14
   H+ + 2 Nitric oxide + Nicotinamide adenine dinucleotide - reduced => Nicotinamide adenine dinucleotide + Nitrous oxide + H2O  (cytosol)
   Genes: 222.273.peg.3010 and 222.273.peg.636

10. Phenethylamine oxidase, EC 1.4.3.21, 1.4.3.22, 1.4.3.4
   Phenethylamine + H2O + O2 => Ammonium + Phenylacetaldehyde + Hydrogen peroxide  (periplasm)

11. Oxamate transcarbamoylase, EC 2.1.3.5
   Phosphate + Oxalureate => Oxamate + Carbamoyl phosphate  (cytosol)
   Genes: 222.273.peg.4452

12. Formamidase, EC 3.5.1.49
   H2O + Formamide => Ammonium + Formate  (cytosol)
   Genes: 222.273.peg.4068

Subsystem: Nitrogen Metabolism